One subsystem of Peptostreptococcaceae_MAG_01_testmultiplegenomes (TheMEMOLab/SalmonMicrobialGenomeAtlas_SMGA), a genome-scale metabolic model of an organism or community that the file does not name: 14 reactions and 13 genes.

1. Adenosylhomocysteinase
   S-Adenosyl-L-homocysteine + H2O <=> Adenosine + L-homocysteine  (cytosol)

2. O-Acetyl-L-homoserine acetate-lyase
   O-Acetyl-L-homoserine + Reduced thioredoxin + thiosulfate(2-) <=> Acetate + H+ + L-homocysteine + Sulfite + Oxidized thioredoxin  (cytosol)
   Genes: Peptostreptococcaceae_MAG_01__testmultiplegenomes.RAST.CDS.2130

3. cysteine synthase (Thiosulfate)
   O-Acetyl-L-serine + Reduced thioredoxin + thiosulfate(2-) <=> Acetate + L-cysteine + H+ + Sulfite + Oxidized thioredoxin  (cytosol)
   Genes: Peptostreptococcaceae_MAG_01__testmultiplegenomes.RAST.CDS.1225

4. Cysteine Transaminase, EC 2.6.1.1, 2.6.1.3
   2-Oxoglutarate + L-cysteine <=> L-glutamate + 3-mercaptopyruvate  (cytosol)
   Genes: Peptostreptococcaceae_MAG_01__testmultiplegenomes.RAST.CDS.1024 or Peptostreptococcaceae_MAG_01__testmultiplegenomes.RAST.CDS.1343

5. O-succinylhomoserine lyase (L-cysteine), EC 2.5.1.48
   L-cysteine + O-Succinyl-L-homoserine => L-cystathionine + H+ + Succinate  (cytosol)
   Genes: Peptostreptococcaceae_MAG_01__testmultiplegenomes.RAST.CDS.2130

6. 5-MethyltetrahydrofolateL-homocysteine S-methyltransferase
   5-Methyltetrahydrofolate + L-homocysteine <=> H+ + L-methionine + 5,6,7,8-Tetrahydrofolate  (cytosol)
   Genes: Peptostreptococcaceae_MAG_01__testmultiplegenomes.RAST.CDS.1112 or Peptostreptococcaceae_MAG_01__testmultiplegenomes.RAST.CDS.1111

7. methionine adenosyltransferase, reversible
   ATP + H2O + L-methionine <=> S-Adenosyl-L-methionine + phosphate + Diphosphate  (cytosol)
   Genes: Peptostreptococcaceae_MAG_01__testmultiplegenomes.RAST.CDS.1465

8. O-acetylhomoserine (thiol)-lyase, EC 2.5.1.49
   O-Acetyl-L-homoserine + Hydrogen sulfide => Acetate + H+ + L-homocysteine  (cytosol)
   Genes: Peptostreptococcaceae_MAG_01__testmultiplegenomes.RAST.CDS.2130

9. L-cysteine sulfinic acid desulfurase, EC 4.1.1.12, 4.4.1.1
   3-Sulfino-L-alanine + 2 H+ => L-alanine + sulfur dioxide  (cytosol)
   Genes: Peptostreptococcaceae_MAG_01__testmultiplegenomes.RAST.CDS.370

10. homoserine O-succinyltransferase, EC 2.3.1.46
   L-homoserine + Succinyl-CoA => CoA + O-Succinyl-L-homoserine  (cytosol)
   Genes: Peptostreptococcaceae_MAG_01__testmultiplegenomes.RAST.CDS.2129

11. O-succinylhomoserine lyase (H2S), irreversible, EC 2.5.1.-, 2.5.1.48
   Hydrogen sulfide + O-Succinyl-L-homoserine => H+ + L-homocysteine + Succinate  (cytosol)
   Genes: Peptostreptococcaceae_MAG_01__testmultiplegenomes.RAST.CDS.2130

12. Serine acetyltransferase (EC 2.3.1.30)
   Acetyl-CoA + L-serine => O-Acetyl-L-serine + CoA  (cytosol)
   Genes: Peptostreptococcaceae_MAG_01__testmultiplegenomes.RAST.CDS.1226

13. cysteine synthase, EC 2.5.1.47, 2.5.1.65
   O-Acetyl-L-serine + Hydrogen sulfide => Acetate + L-cysteine + H+  (cytosol)
   Genes: Peptostreptococcaceae_MAG_01__testmultiplegenomes.RAST.CDS.1225

14. L-Serine Ammonia-Lyase Ec:4.3.1.17
   L-serine => Ammonium + Pyruvate  (cytosol)
   Genes: (Peptostreptococcaceae_MAG_01__testmultiplegenomes.RAST.CDS.275 and (Peptostreptococcaceae_MAG_01__testmultiplegenomes.RAST.CDS.1991 or Peptostreptococcaceae_MAG_01__testmultiplegenomes.RAST.CDS.275)) or Peptostreptococcaceae_MAG_01__testmultiplegenomes.RAST.CDS.1824

Subsystem: Methionine and cysteine metabolism